Lactobacillus buchneri NRRL B-30929 (Tjmoutinho/Lactobacillus): Fatty acid biosynthesis
Organism: Lentilactobacillus buchneri NRRL B-30929
18 reactions and 4 genes.
The model file names no subsystems; reactions are grouped by the subsystem or pathway that their identifiers have in BiGG, VMH, KEGG or MetaCyc, so a group may be only a fragment of its pathway.

1. Dodecanoyl-[acyl-carrier protein]:malonyl-CoA C-acyltransferase(decarboxylating, oxoacyl- and enoyl-reducing), EC 1.3.1.9, 2.3.1.86
   NADH + 2 H+ + (2E)-Dodecenoyl-[acp] -> NAD + Dodecanoyl-ACP  (cytosol)
   Genes: 511437_._3_._peg_._1751

2. dodecanoyl-[acyl-carrier-protein]:malonyl-[acyl-carrier-protein] C-acyltransferase (decarboxylating), EC 2.3.1.179, 2.3.1.180, 2.3.1.41
   Dodecanoyl-ACP + Malonyl-acyl-carrierprotein- -> CO2 + 3-oxotetradecanoyl-acp + ACP  (cytosol)
   Genes: 511437_._3_._peg_._1757 and 511437_._3_._peg_._1761

3. [Acyl-carrier-protein] acetyltransferase
   CoA + H+ + hexadecanoyl-acp <-> Palmitoyl-CoA + ACP  (cytosol)
   Genes: 511437_._3_._peg_._1759

4. Malonyl-CoA:[acyl-carrier-protein] S-malonyltransferase, EC 2.3.1.39, 2.3.1.85, 2.3.1.86
   H+ + Malonyl-CoA + ACP <-> CoA + Malonyl-acyl-carrierprotein-  (cytosol)
   Genes: 511437_._3_._peg_._1759

5. butyryl-[acyl-carrier protein]:malonyl-[acyl-carrier-protein] C-acyltransferase (decarboxylating), EC 2.3.1.179, 2.3.1.180, 2.3.1.41
   Butyryl-ACP + Malonyl-acyl-carrierprotein- -> CO2 + 3-Oxohexanoyl-[acp] + ACP  (cytosol)
   Genes: 511437_._3_._peg_._1757 and 511437_._3_._peg_._1761

6. acetyl-CoA:[acyl-carrier-protein] S-acetyltransferase, EC 2.3.1.179, 2.3.1.180, 2.3.1.38
   Acetyl-CoA + ACP <-> CoA + Acetyl-ACP  (cytosol)
   Genes: 511437_._3_._peg_._1757 and 511437_._3_._peg_._1761

7. Acyl-[acyl-carrier-protein]:malonyl-[acyl-carrier-protein] C-acyltransferase (decarboxylating), EC 2.3.1.179, 2.3.1.180, 2.3.1.41
   Malonyl-acyl-carrierprotein- + Acetyl-ACP -> CO2 + Acetoacetyl-ACP + ACP  (cytosol)
   Genes: 511437_._3_._peg_._1757 and 511437_._3_._peg_._1761

8. hexanoyl-[acyl-carrier protein]:malonyl-[acyl-carrier-protein] C-acyltransferase (decarboxylating), EC 2.3.1.179, 2.3.1.180, 2.3.1.41
   H+ + Hexanoyl-ACP + Malonyl-acyl-carrierprotein- -> CO2 + 3-oxooctanoyl-acp + ACP  (cytosol)
   Genes: 511437_._3_._peg_._1757 and 511437_._3_._peg_._1761

9. Decanoyl-[acyl-carrier protein]:malonyl-[acyl-carrier-protein] C-acyltransferase (decarboxylating), EC 2.3.1.179, 2.3.1.180, 2.3.1.41
   Decanoyl-ACP + Malonyl-acyl-carrierprotein- -> CO2 + 3-oxododecanoyl-acp + ACP  (cytosol)
   Genes: 511437_._3_._peg_._1757 and 511437_._3_._peg_._1761

10. Tetradecanoyl-[acyl-carrier protein]:malonyl-[acyl-carrier-protein] C-acyltransferase (decarboxylating), EC 2.3.1.179, 2.3.1.180, 2.3.1.41
   Myristoyl-ACP + Malonyl-acyl-carrierprotein- -> CO2 + 3-oxohexadecanoyl-acp + ACP  (cytosol)
   Genes: 511437_._3_._peg_._1757 and 511437_._3_._peg_._1761

11. Octanoyl-[acyl-carrier protein]:malonyl-[acyl-carrier-protein] C-acyltransferase (decarboxylating), EC 2.3.1.179, 2.3.1.180, 2.3.1.41
   Octanoyl-ACP + Malonyl-acyl-carrierprotein- -> CO2 + 3-oxodecanoyl-acp + ACP  (cytosol)
   Genes: 511437_._3_._peg_._1757 and 511437_._3_._peg_._1761

12. Decanoyl-[acyl-carrier protein]:malonyl-CoA C-acyltransferase(decarboxylating, oxoacyl- and enoyl-reducing), EC 1.3.1.9, 2.3.1.86
   NADH + 2 H+ + (2E)-Decenoyl-[acp] -> NAD + Decanoyl-ACP  (cytosol)
   Genes: 511437_._3_._peg_._1751

13. Butyryl-[acyl-carrier protein]:malonyl-CoA C-acyltransferase(decarboxylating, oxoacyl- and enoyl-reducing), EC 1.3.1.9, 2.3.1.86
   NADH + 2 H+ + But-2-enoyl-[acyl-carrier protein] -> NAD + Butyryl-ACP  (cytosol)
   Genes: 511437_._3_._peg_._1751

14. rxn07579, EC 1.3.1.-, 1.3.1.9
   NADH + H+ + (2E)-Octadecenoyl-[acp] <-> NAD + Stearoyl-[acyl-carrier protein]  (cytosol)
   Genes: 511437_._3_._peg_._1751

15. Octanoyl-[acyl-carrier protein]:malonyl-CoA C-acyltransferase(decarboxylating, oxoacyl- and enoyl-reducing), EC 1.3.1.9, 2.3.1.86
   NADH + H+ + (2E)-Octenoyl-[acp] -> NAD + Octanoyl-ACP  (cytosol)
   Genes: 511437_._3_._peg_._1751

16. Hexadecanoyl-[acyl-carrier protein]:malonyl-CoA C-acyltransferase(decarboxylating, oxoacyl- and enoyl-reducing), EC 1.3.1.9, 2.3.1.86
   NADH + H+ + (2E)-Hexadecenoyl-[acp] -> NAD + hexadecanoyl-acp  (cytosol)
   Genes: 511437_._3_._peg_._1751

17. Tetradecanoyl-[acyl-carrier protein]:malonyl-CoA C-acyltransferase(decarboxylating, oxoacyl- and enoyl-reducing), EC 1.3.1.9, 2.3.1.86
   NADH + 2 H+ + (2E)-Tetradecenoyl-[acp] -> NAD + Myristoyl-ACP  (cytosol)
   Genes: 511437_._3_._peg_._1751

18. Hexanoyl-[acyl-carrier protein]:malonyl-CoA C-acyltransferase(decarboxylating, oxoacyl- and enoyl-reducing), EC 1.3.1.9, 2.3.1.86
   NADH + H+ + (2E)-Hexenoyl-[acp] -> NAD + Hexanoyl-ACP  (cytosol)
   Genes: 511437_._3_._peg_._1751

Genes: 511437_._3_._peg_._1757, 511437_._3_._peg_._1761, 511437_._3_._peg_._1751, 511437_._3_._peg_._1759